AGORA2 Streptococcus salivarius JIM8777: Heme synthesis
Organism: Streptococcus salivarius JIM8777
7 reactions and 2 genes.

reaction | equation | compartment | EC | gene rule | PMID
Ferrochelatase, Cytosol | Fe2+ + Protoporphyrin => 2 H+ + Protoheme | cytosol | - | g.26457.CDS.1046 | -
glutamate-1-semialdehyde aminotransferase | L-Glutamate 1-semialdehyde <=> 5-Amino-4-oxopentanoate | cytosol | 5.4.3.8 | - | -
Porphobilinogen Synthase | 2 5-Amino-4-oxopentanoate => 2 H2O + H+ + Porphobilinogen | cytosol | 4.2.1.24 | - | -
Hydroxymethylbilane Synthase | H2O + 4 Porphobilinogen => Hydroxymethylbilane + 4 Ammonium | cytosol | 2.5.1.61, 4.3.1.8 | - | -
Uroporphyrinogen-Iii Synthase | Hydroxymethylbilane => H2O + Uroporphyrinogen III | cytosol | 4.2.1.75 | - | -
Uroporphyrinogen Decarboxylase (Uroporphyrinogen Iii) | 4 H+ + Uroporphyrinogen III => 4 CO2 + Coproporphyrinogen III | cytosol | 4.1.1.37 | - | -
Coproporphyrinogen Oxidase (O2 Required) | Coproporphyrinogen III + 2 H+ + O2 => 2 CO2 + 2 H2O + Protoporphyrinogen IX | cytosol | 1.3.3.3 | g.26457.CDS.773 | -